One subsystem of Path2Models BMID000000140223, a genome-scale metabolic model of Haemophilus somnus (strain 129Pt): 34 reactions and 51 genes.
The model assigns no subsystems; reactions are grouped by the KEGG pathway of their KEGG reaction, so a group may be only a fragment of its pathway. Arrows are two-way because the pipeline did not curate directions.

- CoA + acetyl phosphate(2-) <-> acetyl-CoA(4-) + phosphate in the intracellular. acetyl-CoA:phosphate acetyltransferase (EC 2.3.1.8), encoded by HS_0802 or MetaCyc_GJ7V_834_MONOMER.
- dihydrolipoylprotein + acetyl-CoA(4-) <-> CoA + [Dihydrolipoyllysine-residue acetyltransferase] S-acetyldihydrolipoyllysine in the intracellular. acetyl-CoA:enzyme N6-(dihydrolipoyl)lysine S-acetyltransferase (EC 2.3.1.12), encoded by HS_1094 or HS_1093 or HS_1095.
- H(+) + [Dihydrolipoyllysine-residue acetyltransferase] S-acetyldihydrolipoyllysine + Thiamine diphosphate <-> 2-Hydroxyethyl-ThPP + Enzyme N6-(lipoyl)lysine in the intracellular. R03270 (EC 1.2.4.1), encoded by HS_1095 or HS_1093 or HS_1094.
- H(+) + H(+) + pyruvate + Thiamine diphosphate <-> CO(2) + 2-Hydroxyethyl-ThPP in the intracellular. pyruvate:thiamin diphosphate acetaldehydetransferase (decarboxylating) (EC 1.2.4.1, 2.2.1.6, 4.1.1.1), encoded by HS_1095 or HS_0147 or HS_0148 or HS_1093 or HS_1094 or MetaCyc_GJ7V_1136_MONOMER.
- CO(2) + ADP + phosphoenolpyruvate <-> ATP + oxaloacetate in the intracellular. ATP:oxaloacetate carboxy-lyase (transphosphorylating;phosphoenolpyruvate-forming) (EC 4.1.1.49), encoded by HS_1628 or HS_0994 or MetaCyc_GJ7V_1709_MONOMER.
- H(+) + NADH(2-) + oxaloacetate <-> NAD(+) + (S)-malate in the intracellular. (S)-malate:NAD+ oxidoreductase (EC 1.1.1.299, 1.1.1.37, 1.1.1.38), encoded by HS_1055 or MetaCyc_GJ7V_1094_MONOMER.
- H2O + fumarate(2-) <-> (S)-malate in the intracellular. (S)-malate hydro-lyase (fumarate-forming) (EC 4.2.1.2), encoded by HS_1102 or MetaCyc_GJ7V_1144_MONOMER.
- CO(2) + pyruvate + NADPH <-> NADP(+) + (S)-malate in the intracellular. (S)-Malate:NADP+ oxidoreductase(oxaloacetate-decarboxylating) (EC 1.1.1.38, 1.1.1.39, 1.1.1.40, 4.1.1.3), encoded by HS_0465 or MetaCyc_GJ7V_488_MONOMER.
- NAD(+) + (S)-malate <-> NADH(2-) + CO(2) + pyruvate in the intracellular. (S)-malate:NAD+ oxidoreductase (decarboxylating) (EC 1.1.1.38, 1.1.1.39, 1.1.1.40, 4.1.1.3), encoded by HS_0465 or MetaCyc_GJ7V_488_MONOMER.
- H(+) + oxaloacetate + phosphate <-> CO(2) + H2O + phosphoenolpyruvate in the intracellular. phosphate:oxaloacetate carboxy-lyase (adding phosphate;phosphoenolpyruvate-forming) (EC 4.1.1.31), encoded by HS_0994 or HS_1628.
- H(+) + oxaloacetate <-> CO(2) + pyruvate in the intracellular. oxaloacetate carboxy-lyase (pyruvate-forming) (EC 1.1.1.38, 1.1.1.40, 4.1.1.-, 4.1.1.3), encoded by HS_0201 or HS_0202 or HS_0203 or MetaCyc_GJ7V_211_MONOMER or MetaCyc_GJ7V_212_MONOMER or MetaCyc_GJ7V_213_MONOMER.
- H(+) + CO(2) + reduced ferredoxin + acetyl-CoA(4-) <-> CoA + oxidized ferredoxin + pyruvate in the intracellular. pyruvate:ferredoxin 2-oxidoreductase (CoA-acetylating) (EC 1.2.7.-, 1.2.7.1), encoded by HS_1093 or HS_1094 or HS_1095 or HS_1136.
- pyruvate + ATP <-> H(+) + ADP + phosphoenolpyruvate in the intracellular. ATP:pyruvate 2-O-phosphotransferase (EC 2.7.1.40), encoded by HS_1086 or HS_0387 or MetaCyc_GJ7V_933_MONOMER or MetaCyc_GJ7V_1127_MONOMER.
- pyruvate + ribonucleoside triphosphate <-> ribonucleoside diphosphate + phosphoenolpyruvate in the intracellular. NTP:pyruvate O2-phosphotransferase (EC 2.7.1.40), encoded by HS_1086.
- H(+) + oxaloacetate + GTP <-> CO(2) + GDP(2-) + phosphoenolpyruvate in the intracellular. GTP:oxaloacetate carboxy-lyase (adding GTP;phosphoenolpyruvate-forming) (EC 4.1.1.32), encoded by HS_0994 or HS_1628.
- H(+) + CO(2) + phosphoenolpyruvate + IDP <-> ITP(3-) + oxaloacetate in the intracellular. ITP:oxaloacetate carboxy-lyase (adding ITP; phosphoenolpyruvate-forming) (EC 4.1.1.32, 4.1.1.49), encoded by HS_0994 or HS_1628.
- pyruvate + ATP + bicarbonate <-> H(+) + oxaloacetate + ADP + phosphate in the intracellular. Pyruvate:carbon-dioxide ligase (ADP-forming) (EC 6.4.1.1), encoded by HS_0201 or HS_0202 or HS_0203.
- H(+) + oxaloacetate + NADPH <-> NADP(+) + (S)-malate in the intracellular. (S)-malate:NADP+ oxidoreductase (EC 1.1.1.299, 1.1.1.82), encoded by HS_1055.
- H2O + acetyl-CoA(4-) + glyoxylate <-> H(+) + CoA + (S)-malate in the intracellular. acetyl-CoA:glyoxylate C-acetyltransferase (thioester-hydrolysing, carboxymethyl-forming) (EC 2.3.3.9, 4.1.3.2), no gene assigned.
- H2O + pyruvate + ATP <-> 2 H(+) + AMP + phosphoenolpyruvate + phosphate in the intracellular. ATP:pyruvate,water phosphotransferase (EC 2.7.9.2), encoded by HS_1086.
- H(+) + NADH(2-) + pyruvate <-> (R)-lactate + NAD(+) in the intracellular. (R)-Lactate:NAD+ oxidoreductase (EC 1.1.1.28), encoded by HS_0784 or MetaCyc_GJ7V_816_MONOMER.
- H(+) + (R)-lactate + glutathione <-> (R)-S-lactoylglutathionate(1-) + H2O in the intracellular. (R)-S-Lactoylglutathione hydrolase (EC 3.1.2.6), encoded by HS_0809 or MetaCyc_GJ7V_1114_MONOMER or MetaCyc_GJ7V_841_MONOMER.
- methylglyoxal + glutathione <-> (R)-S-lactoylglutathionate(1-) in the intracellular. (R)-S-Lactoylglutathione methylglyoxal-lyase (isomerizing) (EC 4.4.1.5), encoded by HS_0502 or MetaCyc_GJ7V_525_MONOMER.
- H(+) + NADH(2-) + Enzyme N6-(lipoyl)lysine <-> dihydrolipoylprotein + NAD(+) in the intracellular. enzyme N6-(dihydrolipoyl)lysine:NAD+ oxidoreductase (EC 1.8.1.4), encoded by HS_1093 or HS_0958 or HS_0959 or HS_1094 or HS_1095.
- H(+) + NADH(2-) + pyruvate <-> (S)-lactate + NAD(+) in the intracellular. (S)-Lactate:NAD+ oxidoreductase (EC 1.1.1.27), encoded by MetaCyc_GJ7V_1094_MONOMER.
- H2O + (S)-lactaldehyde + NAD(+) <-> 2 H(+) + NADH(2-) + (S)-lactate in the intracellular. (S)-lactaldehyde:NAD+ oxidoreductase (EC 1.2.1.-, 1.2.1.21, 1.2.1.22), no gene assigned.
- H2O + acetaldehyde + NAD(+) <-> 2 H(+) + NADH(2-) + acetate in the intracellular. Acetaldehyde:NAD+ oxidoreductase (EC 1.17.1.4, 1.2.1.18, 1.2.1.19, 1.2.1.21, 1.2.1.22, 1.2.1.24, 1.2.1.28, 1.2.1.3, 1.2.1.31, 1.2.1.32, 1.2.1.36, 1.2.1.39, 1.2.1.41, 1.2.1.46, 1.2.1.47, 1.2.1.48, 1.2.1.5, 1.2.1.69, 1.2.1.8, 1.5.1.12), encoded by MetaCyc_GJ7V_1762_MONOMER.
- acetyl phosphate(2-) + ADP <-> acetate + ATP in the intracellular. ATP:acetate phosphotransferase (EC 2.7.2.1, 2.7.2.15), encoded by HS_0803 or MetaCyc_GJ7V_835_MONOMER.
- acetyl phosphate(2-) + phosphate <-> diphosphate(3-) + acetate in the intracellular. diphosphate:acetate phosphotransferase (EC 2.7.2.12), encoded by HS_0803.
- H(+) + NADH(2-) + acetyl-CoA(4-) <-> CoA + acetaldehyde + NAD(+) in the intracellular. acetaldehyde:NAD+ oxidoreductase (CoA-acetylating) (EC 1.2.1.10), no gene assigned.
- CoA + pyruvate <-> acetyl-CoA(4-) + formate in the intracellular. Acetyl-CoA:formate C-acetyltransferase (EC 1.97.1.4, 2.3.1.54), encoded by HS_1136 or HS_1093 or HS_1094 or HS_1095 or MetaCyc_GJ7V_1178_MONOMER.
- H2O + acetyl-CoA(4-) + 3-methyl-2-oxobutanoate <-> H(+) + CoA + (2S)-2-isopropylmalate(2-) in the intracellular. acetyl-CoA:3-methyl-2-oxobutanoate C-acetyltransferase (thioester-hydrolysing, carboxymethyl-forming) (EC 2.3.3.13, 4.1.3.12), encoded by HS_0392 or MetaCyc_GJ7V_409_MONOMER.
- H(+) + malonyl-CoA(5-) + ADP + phosphate <-> acetyl-CoA(4-) + ATP + bicarbonate in the intracellular. Acetyl-CoA:carbon-dioxide ligase (ADP-forming) (EC 6.4.1.2), encoded by HS_0568 or HS_0569 or HS_0881 or HS_0932.
- succinate(2-) + Ubiquinone <-> Ubiquinol + fumarate(2-) in the intracellular. Succinate:ubiquinone oxidoreductase (EC 1.3.5.1), encoded by HS_1277 or HS_1278 or HS_1279 or HS_1280.

Genes: HS_1095, HS_0147, HS_0148, HS_1093, HS_1094, MetaCyc_GJ7V_1136_MONOMER, HS_1086, HS_0387, MetaCyc_GJ7V_933_MONOMER, MetaCyc_GJ7V_1127_MONOMER, HS_0958, HS_0959, HS_1628, HS_0994, MetaCyc_GJ7V_1709_MONOMER, HS_1102, MetaCyc_GJ7V_1144_MONOMER, HS_1055, MetaCyc_GJ7V_1094_MONOMER, HS_0392, MetaCyc_GJ7V_409_MONOMER, HS_0802, MetaCyc_GJ7V_834_MONOMER, HS_0803, MetaCyc_GJ7V_835_MONOMER, HS_0502, MetaCyc_GJ7V_525_MONOMER, HS_0784, MetaCyc_GJ7V_816_MONOMER, HS_0809, MetaCyc_GJ7V_1114_MONOMER, MetaCyc_GJ7V_841_MONOMER, HS_0201, HS_0202, HS_0203, MetaCyc_GJ7V_211_MONOMER, MetaCyc_GJ7V_212_MONOMER, MetaCyc_GJ7V_213_MONOMER, HS_1136, MetaCyc_GJ7V_1178_MONOMER, HS_0465, MetaCyc_GJ7V_488_MONOMER, HS_0568, HS_0569, HS_0881, HS_0932, HS_1277, HS_1278, HS_1279, HS_1280, MetaCyc_GJ7V_1762_MONOMER

Subsystem: Pyruvate metabolism